# Carbon fixation in photosynthetic organisms - Pseudomonas sp. SXM-1
KEGG pathway pssx00710
Organism: Pseudomonas sp. SXM-1 (Prokaryotes > Bacteria > other Gammaproteobacteria > Pseudomonas)
Derived from the reference map by orthology, which does not show that the pathway is active here.
Only part of this genome's gene assignments is listed here.
Class: Metabolism > Energy metabolism

[Reactions]
* 3-Phospho-D-glyceroyl phosphate => D-Glyceraldehyde 3-phosphate. D-Glyceraldehyde 3-phosphate + Orthophosphate + NAD+ <=> 3-Phospho-D-glyceroyl phosphate + NADH + H+ (R01061, EC 1.2.1.12). Catalysed by glyceraldehyde 3-phosphate dehydrogenase (phosphorylating): gap (DCC84_27215).
* D-Glyceraldehyde 3-phosphate + Glycerone phosphate => D-Fructose 1,6-bisphosphate. D-Fructose 1,6-bisphosphate <=> Glycerone phosphate + D-Glyceraldehyde 3-phosphate (R01068, EC 4.1.2.13). Catalysed by fructose-bisphosphate aldolase, class II: fba (DCC84_31565).
* D-Fructose 6-phosphate + D-Glyceraldehyde 3-phosphate <=> D-Erythrose 4-phosphate + D-Xylulose 5-phosphate (R01067, EC 2.2.1.1). Catalysed by transketolase: tkt (DCC84_14240), tkt (DCC84_31590).
* D-Erythrose 4-phosphate + Glycerone phosphate => Sedoheptulose 1,7-bisphosphate. Sedoheptulose 1,7-bisphosphate <=> Glycerone phosphate + D-Erythrose 4-phosphate (R01829, EC 4.1.2.13). Catalysed by fructose-bisphosphate aldolase, class II: fba.
* D-Erythrose 4-phosphate + D-Fructose 6-phosphate => Sedoheptulose 7-phosphate + D-Glyceraldehyde 3-phosphate. Sedoheptulose 7-phosphate + D-Glyceraldehyde 3-phosphate <=> D-Erythrose 4-phosphate + D-Fructose 6-phosphate (R08575, EC 2.2.1.2). Catalysed by transaldolase: tal (DCC84_08895).
* Sedoheptulose 7-phosphate + D-Glyceraldehyde 3-phosphate <=> D-Ribose 5-phosphate + D-Xylulose 5-phosphate (R01641, EC 2.2.1.1). Catalysed by transketolase: tkt.
* D-Ribose 5-phosphate <=> D-Ribulose 5-phosphate (R01056, EC 5.3.1.6). Catalysed by ribose 5-phosphate isomerase A: rpiA (DCC84_32185); ribose 5-phosphate isomerase B: rpiB (DCC84_14330).
* Phosphoenolpyruvate => Oxaloacetate. Orthophosphate + Oxaloacetate <=> H2O + Phosphoenolpyruvate + CO2 (R00345, EC 4.1.1.31). Catalysed by phosphoenolpyruvate carboxylase: DCC84_06080.
